Glycerophospholipid Metabolism in Escherichia coli str. K-12 substr. MG1655 (part 2 of 2)
Subsystem of iJO1366 (dn8-bit/Muacc), a genome-scale metabolic model of Escherichia coli str. K-12 substr. MG1655. It holds 246 reactions and 24 genes.

123. CDP-diacylglycerol synthetase (n-C14:1) (DASYN141), EC 2.7.7.41
   1,2-ditetradec-7-enoyl-sn-glycerol 3-phosphate + H+ + CTP -> Diphosphate + CDP-1,2-ditetradec-7-enoylglycerol  (cytoplasm)
   Genes: cdsA [b0175]

124. Phosphatidylserine syntase (n-C14:1) (PSSA141), EC 2.7.8.8
   L-Serine + CDP-1,2-ditetradec-7-enoylglycerol -> H+ + CMP + phosphatidylserine (ditetradec-7-enoyl, n-C14:1)  (cytoplasm)
   Genes: pssA [b2585]

125. Phosphatidylserine decarboxylase (n-C14:1) (PSD141), EC 4.1.1.65
   H+ + phosphatidylserine (ditetradec-7-enoyl, n-C14:1) -> phosphatidylethanolamine (ditetradec-7-enoyl, n-C14:1) + CO2  (cytoplasm)
   Genes: psd [b4160]

126. CDP-Diacylglycerol pyrophostatase (n-C14:1) (CDAPPA141), EC 3.6.1.26
   CDP-1,2-ditetradec-7-enoylglycerol + H2O -> 1,2-ditetradec-7-enoyl-sn-glycerol 3-phosphate + 2 H+ + CMP  (cytoplasm)
   Genes: cdh [b3918]

127. Phosphatidate phosphatase (n-C14:1) (PAPA141), EC 3.1.3.4
   1,2-ditetradec-7-enoyl-sn-glycerol 3-phosphate + H2O -> 1,2-Diacyl-sn-glycerol (ditetradec-7-enoyl, n-C14:1) + Phosphate  (cytoplasm)
   Genes: pgpB [b1278]

128. diacylglycerol kinase (n-C14:1) (DAGK141), EC 2.7.1.107
   1,2-Diacyl-sn-glycerol (ditetradec-7-enoyl, n-C14:1) + ATP -> 1,2-ditetradec-7-enoyl-sn-glycerol 3-phosphate + H+ + ADP  (cytoplasm)
   Genes: dgkA [b4042]

129. acyl-phosphate:glycerol-3-phosphate acyltransferase (C14:0) (APG3PAT140)
   Tetradecanoyl-phosphate (n-C14:0) + Glycerol 3-phosphate -> H+ + 1-tetradecanoyl-sn-glycerol 3-phosphate + Phosphate  (cytoplasm)
   Genes: plsY [b3059]

130. 1-tetradecanoyl-sn-glycerol 3-phosphate O-acyltransferase (n-C14:0) (AGPAT140), EC 2.3.1.51
   Myristoyl-ACP (n-C14:0ACP) + 1-tetradecanoyl-sn-glycerol 3-phosphate -> 1,2-ditetradecanoyl-sn-glycerol 3-phosphate + acyl carrier protein  (cytoplasm)
   Genes: plsC [b3018]

131. CDP-diacylglycerol synthetase (n-C14:0) (DASYN140), EC 2.7.7.41
   1,2-ditetradecanoyl-sn-glycerol 3-phosphate + H+ + CTP -> Diphosphate + CDP-1,2-ditetradecanoylglycerol  (cytoplasm)
   Genes: cdsA [b0175]

132. Phosphatidylserine syntase (n-C14:0) (PSSA140), EC 2.7.8.8
   CDP-1,2-ditetradecanoylglycerol + L-Serine -> H+ + CMP + phosphatidylserine (ditetradecanoyl, n-C14:0)  (cytoplasm)
   Genes: pssA [b2585]

133. Phosphatidylserine decarboxylase (n-C14:0) (PSD140), EC 4.1.1.65
   H+ + phosphatidylserine (ditetradecanoyl, n-C14:0) -> phosphatidylethanolamine (ditetradecanoyl, n-C14:0) + CO2  (cytoplasm)
   Genes: psd [b4160]

134. CDP-Diacylglycerol pyrophostatase (n-C14:0) (CDAPPA140), EC 3.6.1.26
   CDP-1,2-ditetradecanoylglycerol + H2O -> 1,2-ditetradecanoyl-sn-glycerol 3-phosphate + 2 H+ + CMP  (cytoplasm)
   Genes: cdh [b3918]

135. Phosphatidate phosphatase (n-C14:0) (PAPA140), EC 3.1.3.4
   1,2-ditetradecanoyl-sn-glycerol 3-phosphate + H2O -> 1,2-Diacyl-sn-glycerol (ditetradecanoyl, n-C14:0) + Phosphate  (cytoplasm)
   Genes: pgpB [b1278]

136. diacylglycerol kinase (n-C14:0) (DAGK140), EC 2.7.1.107
   1,2-Diacyl-sn-glycerol (ditetradecanoyl, n-C14:0) + ATP -> 1,2-ditetradecanoyl-sn-glycerol 3-phosphate + H+ + ADP  (cytoplasm)
   Genes: dgkA [b4042]

137. acyl-phosphate:glycerol-3-phosphate acyltransferase (C18:1) (APG3PAT181)
   Octadecanoyl-phosphate (n-C18:1) + Glycerol 3-phosphate -> 1-octadec-11-enoyl-sn-glycerol 3-phosphate + H+ + Phosphate  (cytoplasm)
   Genes: plsY [b3059]

138. 1-octadec-7-enoyl-sn-glycerol 3-phosphate O-acyltransferase (n-C18:1) (AGPAT181), EC 2.3.1.51
   cis-octadec-11-enoyl-[acyl-carrier protein] (n-C18:1) + 1-octadec-11-enoyl-sn-glycerol 3-phosphate -> 1,2-dioctadec-11-enoyl-sn-glycerol 3-phosphate + acyl carrier protein  (cytoplasm)
   Genes: plsC [b3018]

139. CDP-diacylglycerol synthetase (n-C18:1) (DASYN181), EC 2.7.7.41
   H+ + CTP + 1,2-dioctadec-11-enoyl-sn-glycerol 3-phosphate -> CDP-1,2-dioctadec-11-enoylglycerol + Diphosphate  (cytoplasm)
   Genes: cdsA [b0175]

140. Phosphatidylserine syntase (n-C18:1) (PSSA181), EC 2.7.8.8
   CDP-1,2-dioctadec-11-enoylglycerol + L-Serine -> phosphatidylserine (dioctadec-11-enoyl, n-C18:1) + H+ + CMP  (cytoplasm)
   Genes: pssA [b2585]

141. Phosphatidylserine decarboxylase (n-C18:1) (PSD181), EC 4.1.1.65
   phosphatidylserine (dioctadec-11-enoyl, n-C18:1) + H+ -> phosphatidylethanolamine (dioctadec-11-enoyl, n-C18:1) + CO2  (cytoplasm)
   Genes: psd [b4160]

142. cyclopropane fatty acid synthase (Phosphatidylethanolamine, n-C18:0) (CFAS180E), EC 2.1.1.79
   2 S-Adenosyl-L-methionine + phosphatidylethanolamine (dioctadec-11-enoyl, n-C18:1) -> 2 H+ + cyclopropane phosphatidylethanolamine (dioctadec-11,12-cyclo-anoyl, n-C18:0 cyclo) + 2 S-Adenosyl-L-homocysteine  (cytoplasm)
   Genes: cfa [b1661]

143. CDP-Diacylglycerol pyrophostatase (n-C18:1) (CDAPPA181), EC 3.6.1.26
   CDP-1,2-dioctadec-11-enoylglycerol + H2O -> 2 H+ + CMP + 1,2-dioctadec-11-enoyl-sn-glycerol 3-phosphate  (cytoplasm)
   Genes: cdh [b3918]

144. Phosphatidate phosphatase (n-C18:1) (PAPA181), EC 3.1.3.4
   H2O + 1,2-dioctadec-11-enoyl-sn-glycerol 3-phosphate -> 1,2-Diacyl-sn-glycerol (dioctadec-11-enoyl, n-C18:1) + Phosphate  (cytoplasm)
   Genes: pgpB [b1278]

145. diacylglycerol kinase (n-C18:1) (DAGK181), EC 2.7.1.107
   ATP + 1,2-Diacyl-sn-glycerol (dioctadec-11-enoyl, n-C18:1) -> H+ + 1,2-dioctadec-11-enoyl-sn-glycerol 3-phosphate + ADP  (cytoplasm)
   Genes: dgkA [b4042]

146. acyl-phosphate:glycerol-3-phosphate acyltransferase (C18:0) (APG3PAT180)
   Octadecanoyl-phosphate (n-C18:0) + Glycerol 3-phosphate -> 1-octadecanoyl-sn-glycerol 3-phosphate + H+ + Phosphate  (cytoplasm)
   Genes: plsY [b3059]

147. 1-octadecanoyl-sn-glycerol 3-phosphate O-acyltransferase (n-C18:0) (AGPAT180), EC 2.3.1.51
   1-octadecanoyl-sn-glycerol 3-phosphate + Octadecanoyl-ACP (n-C18:0ACP) -> 1,2-dioctadecanoyl-sn-glycerol 3-phosphate + acyl carrier protein  (cytoplasm)
   Genes: plsC [b3018]

148. CDP-diacylglycerol synthetase (n-C18:0) (DASYN180), EC 2.7.7.41
   H+ + CTP + 1,2-dioctadecanoyl-sn-glycerol 3-phosphate -> Diphosphate + CDP-1,2-dioctadecanoylglycerol  (cytoplasm)
   Genes: cdsA [b0175]

149. Phosphatidylserine syntase (n-C18:0) (PSSA180), EC 2.7.8.8
   CDP-1,2-dioctadecanoylglycerol + L-Serine -> phosphatidylserine (dioctadecanoyl, n-C18:0) + H+ + CMP  (cytoplasm)
   Genes: pssA [b2585]

150. Phosphatidylserine decarboxylase (n-C18:0) (PSD180), EC 4.1.1.65
   phosphatidylserine (dioctadecanoyl, n-C18:0) + H+ -> phosphatidylethanolamine (dioctadecanoyl, n-C18:0) + CO2  (cytoplasm)
   Genes: psd [b4160]

151. CDP-Diacylglycerol pyrophostatase (n-C18:0) (CDAPPA180), EC 3.6.1.26
   CDP-1,2-dioctadecanoylglycerol + H2O -> 2 H+ + CMP + 1,2-dioctadecanoyl-sn-glycerol 3-phosphate  (cytoplasm)
   Genes: cdh [b3918]

152. Phosphatidate phosphatase (n-C18:0) (PAPA180), EC 3.1.3.4
   H2O + 1,2-dioctadecanoyl-sn-glycerol 3-phosphate -> 1,2-Diacyl-sn-glycerol (dioctadecanoyl, n-C18:0) + Phosphate  (cytoplasm)
   Genes: pgpB [b1278]

153. diacylglycerol kinase (n-C18:0) (DAGK180), EC 2.7.1.107
   1,2-Diacyl-sn-glycerol (dioctadecanoyl, n-C18:0) + ATP -> H+ + 1,2-dioctadecanoyl-sn-glycerol 3-phosphate + ADP  (cytoplasm)
   Genes: dgkA [b4042]

154. glycerol-3-phosphate acyltransferase (C12:0) (G3PAT120), EC 2.3.1.15
   Dodecanoyl-ACP (n-C12:0ACP) + Glycerol 3-phosphate -> 1-dodecanoyl-sn-glycerol 3-phosphate + acyl carrier protein  (cytoplasm)
   Genes: acpP [b1094] and plsB [b4041]

155. glycerol-3-phosphate acyltransferase (C16:1) (G3PAT161), EC 2.3.1.15
   cis-hexadec-9-enoyl-[acyl-carrier protein] (n-C16:1) + Glycerol 3-phosphate -> 1-hexadec-9-enoyl-sn-glycerol 3-phosphate + acyl carrier protein  (cytoplasm)
   Genes: acpP [b1094] and plsB [b4041]

156. glycerol-3-phosphate acyltransferase (C16:0) (G3PAT160), EC 2.3.1.15
   Palmitoyl-ACP (n-C16:0ACP) + Glycerol 3-phosphate -> 1-hexadecanoyl-sn-glycerol 3-phosphate + acyl carrier protein  (cytoplasm)
   Genes: acpP [b1094] and plsB [b4041]

157. glycerol-3-phosphate acyltransferase (C14:0) (G3PAT140), EC 2.3.1.15
   Myristoyl-ACP (n-C14:0ACP) + Glycerol 3-phosphate -> 1-tetradecanoyl-sn-glycerol 3-phosphate + acyl carrier protein  (cytoplasm)
   Genes: acpP [b1094] and plsB [b4041]

158. glycerol-3-phosphate acyltransferase (C14:1) (G3PAT141), EC 2.3.1.15
   Glycerol 3-phosphate + cis-tetradec-7-enoyl-[acyl-carrier protein] (n-C14:1) -> 1-tetradec-7-enoyl-sn-glycerol 3-phosphate + acyl carrier protein  (cytoplasm)
   Genes: acpP [b1094] and plsB [b4041]

159. glycerol-3-phosphate acyltransferase (C18:1) (G3PAT181), EC 2.3.1.15
   cis-octadec-11-enoyl-[acyl-carrier protein] (n-C18:1) + Glycerol 3-phosphate -> 1-octadec-11-enoyl-sn-glycerol 3-phosphate + acyl carrier protein  (cytoplasm)
   Genes: acpP [b1094] and plsB [b4041]

160. glycerol-3-phosphate acyltransferase (C18:0) (G3PAT180), EC 2.3.1.15
   Octadecanoyl-ACP (n-C18:0ACP) + Glycerol 3-phosphate -> 1-octadecanoyl-sn-glycerol 3-phosphate + acyl carrier protein  (cytoplasm)
   Genes: acpP [b1094] and plsB [b4041]

161. Lysophospholipase L2 (acyltransferase, 2-acyl-glycerophosphoethanolamine, n-C12:0) (LPLIPAL2ATE120)
   2-Acyl-sn-glycero-3-phosphoethanolamine (n-C12:0) + Phosphatidylglycerol (didodecanoyl, n-C12:0) -> sn-Glycero-3-phosphoethanolamine + acyl phosphatidylglycerol (n-C12:0)  (cytoplasm)
   Genes: pldB [b3825]

162. Phosphatidylserine syntase (n-C12:0) (PSSA120), EC 2.7.8.8
   L-Serine + CDP-1,2-didodecanoylglycerol -> H+ + phosphatidylserine (didodecanoyl, n-C12:0) + CMP  (cytoplasm)
   Genes: pssA [b2585]

163. Phosphatidylserine decarboxylase (n-C12:0) (PSD120), EC 4.1.1.65
   H+ + phosphatidylserine (didodecanoyl, n-C12:0) -> CO2 + phosphatidylethanolamine (didodecanoyl, n-C12:0)  (cytoplasm)
   Genes: psd [b4160]

164. CDP-Diacylglycerol pyrophostatase (n-C12:0) (CDAPPA120), EC 3.6.1.26
   CDP-1,2-didodecanoylglycerol + H2O -> 2 H+ + CMP + 1,2-didodecanoyl-sn-glycerol 3-phosphate  (cytoplasm)
   Genes: cdh [b3918]

165. Phosphatidate phosphatase (n-C12:0) (PAPA120), EC 3.1.3.4
   H2O + 1,2-didodecanoyl-sn-glycerol 3-phosphate -> 1,2-Diacyl-sn-glycerol (didodecanoyl, n-C12:0) + Phosphate  (cytoplasm)
   Genes: pgpB [b1278]

166. diacylglycerol kinase (n-C12:0) (DAGK120), EC 2.7.1.107
   1,2-Diacyl-sn-glycerol (didodecanoyl, n-C12:0) + ATP -> H+ + ADP + 1,2-didodecanoyl-sn-glycerol 3-phosphate  (cytoplasm)
   Genes: dgkA [b4042]

167. 2-acyl-glycerophospho-glycerol acyltransferase (n-C16:1) (2AGPGAT161), EC 2.3.1.40
   Hexadecenoate (n-C16:1) + 2-Acyl-sn-glycero-3-phosphoglycerol (n-C16:1) + ATP -> AMP + Diphosphate + Phosphatidylglycerol (dihexadec-9-enoyl, n-C16:1)  (cytoplasm)
   Genes: aas [b2836]

168. 2-acyl-glycerophospho-ethanolamine acyltransferase (n-C16:1) (2AGPEAT161), EC 2.3.1.40
   Hexadecenoate (n-C16:1) + ATP + 2-Acyl-sn-glycero-3-phosphoethanolamine (n-C16:1) -> AMP + Diphosphate + phosphatidylethanolamine (dihexadec-9enoyl, n-C16:1)  (cytoplasm)
   Genes: aas [b2836]

169. Lysophospholipase L2 (2-acylglycerophosphotidate, n-C16:0) (LPLIPAL2A160), EC 3.1.1.5
   H2O + 2-hexadecanoyl-sn-glycerol 3-phosphate -> Hexadecanoate (n-C16:0) + 2 H+ + Glycerol 3-phosphate  (cytoplasm)
   Genes: pldB [b3825]

170. 2-acyl-glycerophospho-glycerol acyltransferase (n-C16:0) (2AGPGAT160), EC 2.3.1.40
   Hexadecanoate (n-C16:0) + ATP + 2-Acyl-sn-glycero-3-phosphoglycerol (n-C16:0) -> AMP + Diphosphate + Phosphatidylglycerol (dihexadecanoyl, n-C16:0)  (cytoplasm)
   Genes: aas [b2836]

171. 2-acyl-glycerophospho-ethanolamine acyltransferase (n-C16:0) (2AGPEAT160), EC 2.3.1.40
   Hexadecanoate (n-C16:0) + ATP + 2-Acyl-sn-glycero-3-phosphoethanolamine (n-C16:0) -> AMP + Diphosphate + phosphatidylethanolamine (dihexadecanoyl, n-C16:0)  (cytoplasm)
   Genes: aas [b2836]

172. Lysophospholipase L2 (2-acylglycerophosphotidate, n-C18:1) (LPLIPAL2A181), EC 3.1.1.5
   H2O + 2-octadec-11-enoyl-sn-glycerol 3-phosphate -> 2 H+ + octadecenoate (n-C18:1) + Glycerol 3-phosphate  (cytoplasm)
   Genes: pldB [b3825]

173. 2-acyl-glycerophospho-ethanolamine acyltransferase (n-C18:1) (2AGPEAT181), EC 2.3.1.40
   ATP + octadecenoate (n-C18:1) + 2-Acyl-sn-glycero-3-phosphoethanolamine (n-C18:1) -> AMP + Diphosphate + phosphatidylethanolamine (dioctadec-11-enoyl, n-C18:1)  (cytoplasm)
   Genes: aas [b2836]

174. 2-acyl-glycerophospho-glycerol acyltransferase (n-C18:1) (2AGPGAT181), EC 2.3.1.40
   ATP + 2-Acyl-sn-glycero-3-phosphoglycerol (n-C18:1) + octadecenoate (n-C18:1) -> AMP + Diphosphate + Phosphatidylglycerol (dioctadec-11-enoyl, n-C18:1)  (cytoplasm)
   Genes: aas [b2836]

175. Lysophospholipase L2 (2-acylglycerophosphotidate, n-C18:0) (LPLIPAL2A180), EC 3.1.1.5
   2-octadecanoyl-sn-glycerol 3-phosphate + H2O -> 2 H+ + octadecanoate (n-C18:0) + Glycerol 3-phosphate  (cytoplasm)
   Genes: pldB [b3825]

176. 2-acyl-glycerophospho-ethanolamine acyltransferase (n-C18:0) (2AGPEAT180), EC 2.3.1.40
   ATP + octadecanoate (n-C18:0) + 2-Acyl-sn-glycero-3-phosphoethanolamine (n-C18:0) -> AMP + Diphosphate + phosphatidylethanolamine (dioctadecanoyl, n-C18:0)  (cytoplasm)
   Genes: aas [b2836]

177. 2-acyl-glycerophospho-glycerol acyltransferase (n-C18:0) (2AGPGAT180), EC 2.3.1.40
   2-Acyl-sn-glycero-3-phosphoglycerol (n-C18:0) + ATP + octadecanoate (n-C18:0) -> AMP + Diphosphate + Phosphatidylglycerol (dioctadecanoyl, n-C18:0)  (cytoplasm)
   Genes: aas [b2836]

178. Lysophospholipase L2 (2-acylglycerophosphoethanolamine, n-C16:1) (LPLIPAL2E161), EC 3.1.1.5
   H2O + 2-Acyl-sn-glycero-3-phosphoethanolamine (n-C16:1) -> Hexadecenoate (n-C16:1) + H+ + sn-Glycero-3-phosphoethanolamine  (cytoplasm)
   Genes: pldB [b3825]

179. Lysophospholipase L2 (2-acylglycerophosphoethanolamine, n-C16:0) (LPLIPAL2E160), EC 3.1.1.5
   H2O + 2-Acyl-sn-glycero-3-phosphoethanolamine (n-C16:0) -> Hexadecanoate (n-C16:0) + H+ + sn-Glycero-3-phosphoethanolamine  (cytoplasm)
   Genes: pldB [b3825]

180. Lysophospholipase L2 (2-acylglycerophosphoethanolamine, n-C18:0) (LPLIPAL2E180), EC 3.1.1.5
   H2O + 2-Acyl-sn-glycero-3-phosphoethanolamine (n-C18:0) -> H+ + sn-Glycero-3-phosphoethanolamine + octadecanoate (n-C18:0)  (cytoplasm)
   Genes: pldB [b3825]

181. Lysophospholipase L2 (2-acylglycerophosphoethanolamine, n-C18:1) (LPLIPAL2E181), EC 3.1.1.5
   H2O + 2-Acyl-sn-glycero-3-phosphoethanolamine (n-C18:1) -> H+ + sn-Glycero-3-phosphoethanolamine + octadecenoate (n-C18:1)  (cytoplasm)
   Genes: pldB [b3825]

182. Lysophospholipase L2 (2-acylglycerophosphoethanolamine, n-C12:0) (LPLIPAL2E120), EC 3.1.1.5
   2-Acyl-sn-glycero-3-phosphoethanolamine (n-C12:0) + H2O -> H+ + sn-Glycero-3-phosphoethanolamine + Dodecanoate (n-C12:0)  (cytoplasm)
   Genes: pldB [b3825]

183. 2-acyl-glycerophospho-glycerol acyltransferase (n-C12:0) (2AGPGAT120), EC 2.3.1.40
   2-Acyl-sn-glycero-3-phosphoglycerol (n-C12:0) + ATP + Dodecanoate (n-C12:0) -> AMP + Diphosphate + Phosphatidylglycerol (didodecanoyl, n-C12:0)  (cytoplasm)
   Genes: aas [b2836]

184. 2-acyl-glycerophospho-ethanolamine acyltransferase (n-C12:0) (2AGPEAT120), EC 2.3.1.40
   2-Acyl-sn-glycero-3-phosphoethanolamine (n-C12:0) + ATP + Dodecanoate (n-C12:0) -> AMP + Diphosphate + phosphatidylethanolamine (didodecanoyl, n-C12:0)  (cytoplasm)
   Genes: aas [b2836]

185. Glycerophosphodiester phosphodiesterase (Glycerophosphoserine) (GPDDA3pp), EC 3.1.4.46
   Glycerophosphoserine + H2O -> L-Serine + Glycerol 3-phosphate + H+  (periplasm)
   Genes: glpQ [b2239]

186. Lysophospholipase L2 (2-acylglycerophosphoethanolamine, n-C14:0) (LPLIPAL2E140), EC 3.1.1.5
   H2O + 2-Acyl-sn-glycero-3-phosphoethanolamine (n-C14:0) -> H+ + sn-Glycero-3-phosphoethanolamine + tetradecanoate (n-C14:0)  (cytoplasm)
   Genes: pldB [b3825]

187. 2-acyl-glycerophospho-glycerol acyltransferase (n-C14:0) (2AGPGAT140), EC 2.3.1.40
   2-Acyl-sn-glycero-3-phosphoglycerol (n-C14:0) + ATP + tetradecanoate (n-C14:0) -> AMP + Diphosphate + Phosphatidylglycerol (ditetradecanoyl, n-C14:0)  (cytoplasm)
   Genes: aas [b2836]

188. 2-acyl-glycerophospho-ethanolamine acyltransferase (n-C14:0) (2AGPEAT140), EC 2.3.1.40
   ATP + 2-Acyl-sn-glycero-3-phosphoethanolamine (n-C14:0) + tetradecanoate (n-C14:0) -> AMP + Diphosphate + phosphatidylethanolamine (ditetradecanoyl, n-C14:0)  (cytoplasm)
   Genes: aas [b2836]

189. Lysophospholipase L2 (2-acylglycerophosphoethanolamine, n-C14:1) (LPLIPAL2E141), EC 3.1.1.5
   H2O + 2-Acyl-sn-glycero-3-phosphoethanolamine (n-C14:1) -> H+ + sn-Glycero-3-phosphoethanolamine + tetradecenoate (n-C14:1)  (cytoplasm)
   Genes: pldB [b3825]

190. 2-acyl-glycerophospho-glycerol acyltransferase (n-C14:1) (2AGPGAT141), EC 2.3.1.40
   2-Acyl-sn-glycero-3-phosphoglycerol (n-C14:1) + ATP + tetradecenoate (n-C14:1) -> AMP + Diphosphate + Phosphatidylglycerol (ditetradec-7-enoyl, n-C14:1)  (cytoplasm)
   Genes: aas [b2836]

191. 2-acyl-glycerophospho-ethanolamine acyltransferase (n-C14:1) (2AGPEAT141), EC 2.3.1.40
   ATP + 2-Acyl-sn-glycero-3-phosphoethanolamine (n-C14:1) + tetradecenoate (n-C14:1) -> AMP + Diphosphate + phosphatidylethanolamine (ditetradec-7-enoyl, n-C14:1)  (cytoplasm)
   Genes: aas [b2836]

192. Phospholipase A1 (phosphatidylethanolamine, n-C16:0) (periplasm) (PLIPA1E160pp), EC 3.1.1.32
   phosphatidylethanolamine (dihexadecanoyl, n-C16:0) + H2O -> 2-Acyl-sn-glycero-3-phosphoethanolamine (n-C16:0) + H+ + Hexadecanoate (n-C16:0)  (periplasm)
   Genes: pldA [b3821]

193. phosphatidylglycerol phosphate phosphatase (periplasm, n-C16:0) (PGPP160pp), EC 3.1.3.27
   Phosphatidylglycerophosphate (dihexadecanoyl, n-C16:0) + H2O -> Phosphate + Phosphatidylglycerol (dihexadecanoyl, n-C16:0)  (periplasm)
   Genes: pgpA [b0418] or pgpB [b1278]

194. Lysophospholipase L2 (2-acylglycerophosphotidate, n-C12:0) (LPLIPAL2A120), EC 3.1.1.5
   2-dodecanoyl-sn-glycerol 3-phosphate + H2O -> 2 H+ + Dodecanoate (n-C12:0) + Glycerol 3-phosphate  (cytoplasm)
   Genes: pldB [b3825]

195. Lysophospholipase L2 (2-acylglycerophosphotidate, n-C14:1) (LPLIPAL2A141), EC 3.1.1.5
   H2O + 2-tetradec-7-enoyl-sn-glycerol 3-phosphate -> 2 H+ + Glycerol 3-phosphate + tetradecenoate (n-C14:1)  (cytoplasm)
   Genes: pldB [b3825]

196. Lysophospholipase L2 (2-acylglycerophosphotidate, n-C14:0) (LPLIPAL2A140), EC 3.1.1.5
   H2O + 2-tetradecanoyl-sn-glycerol 3-phosphate -> 2 H+ + tetradecanoate (n-C14:0) + Glycerol 3-phosphate  (cytoplasm)
   Genes: pldB [b3825]

197. Phospholipase A2 (phosphatidylethanolamine, n-C18:0) (periplasm) (PLIPA2E180pp), EC 3.1.1.4
   phosphatidylethanolamine (dioctadecanoyl, n-C18:0) + H2O -> 1-Acyl-sn-glycero-3-phosphoethanolamine (n-C18:0) + octadecanoate (n-C18:0) + H+  (periplasm)
   Genes: pldA [b3821]

198. Lysophospholipase L1 (2-acylglycerophosphoethanolamine, n-C18:0) (periplasm) (LPLIPAL1E180pp), EC 3.1.1.5
   1-Acyl-sn-glycero-3-phosphoethanolamine (n-C18:0) + H2O -> sn-Glycero-3-phosphoethanolamine + octadecanoate (n-C18:0) + H+  (periplasm)
   Genes: tesA [b0494]

199. Phospholipase A1 (phosphatidylethanolamine, n-C12:0) (periplasm) (PLIPA1E120pp), EC 3.1.1.32
   H2O + phosphatidylethanolamine (didodecanoyl, n-C12:0) -> 2-Acyl-sn-glycero-3-phosphoethanolamine (n-C12:0) + H+ + Dodecanoate (n-C12:0)  (periplasm)
   Genes: pldA [b3821]

200. Phospholipase A2 (phosphatidylethanolamine, n-C12:0) (periplasm) (PLIPA2E120pp), EC 3.1.1.4
   H2O + phosphatidylethanolamine (didodecanoyl, n-C12:0) -> 1-Acyl-sn-glycero-3-phosphoethanolamine (n-C12:0) + H+ + Dodecanoate (n-C12:0)  (periplasm)
   Genes: pldA [b3821]

201. Lysophospholipase L1 (2-acylglycerophosphoethanolamine, n-C12:0) (periplasm) (LPLIPAL1E120pp), EC 3.1.1.5
   1-Acyl-sn-glycero-3-phosphoethanolamine (n-C12:0) + H2O -> sn-Glycero-3-phosphoethanolamine + H+ + Dodecanoate (n-C12:0)  (periplasm)
   Genes: tesA [b0494]

202. phosphatidylglycerol phosphate phosphatase (periplasm, n-C16:1) (PGPP161pp), EC 3.1.3.27
   H2O + Phosphatidylglycerophosphate (dihexadec-9-enoyl, n-C16:1) -> Phosphate + Phosphatidylglycerol (dihexadec-9-enoyl, n-C16:1)  (periplasm)
   Genes: pgpA [b0418] or pgpB [b1278]

203. acyl-(acyl carrier protein):phosphate acyltransferase (C12:0) (ACPPAT120)
   H+ + Phosphate + Dodecanoyl-ACP (n-C12:0ACP) -> Dodecanoly-phosphate (n-C12:0) + acyl carrier protein  (cytoplasm)
   Genes: acpP [b1094] and plsX [b1090]

204. acylphosphatase (C12:0) (APH120), EC 3.6.1.7
   H2O + Dodecanoly-phosphate (n-C12:0) -> 2 H+ + Dodecanoate (n-C12:0) + Phosphate  (cytoplasm)
   Genes: yccX [b0968]

205. acyl-(acyl carrier protein):phosphate acyltransferase (C14:0) (ACPPAT140)
   Myristoyl-ACP (n-C14:0ACP) + H+ + Phosphate -> Tetradecanoyl-phosphate (n-C14:0) + acyl carrier protein  (cytoplasm)
   Genes: acpP [b1094] and plsX [b1090]

206. acylphosphatase (C14:0) (APH140), EC 3.6.1.7
   Tetradecanoyl-phosphate (n-C14:0) + H2O -> 2 H+ + Phosphate + tetradecanoate (n-C14:0)  (cytoplasm)
   Genes: yccX [b0968]

207. acyl-(acyl carrier protein):phosphate acyltransferase (C14:1) (ACPPAT141)
   H+ + Phosphate + cis-tetradec-7-enoyl-[acyl-carrier protein] (n-C14:1) -> Tetradecanoyl-phosphate (n-C14:1) + acyl carrier protein  (cytoplasm)
   Genes: acpP [b1094] and plsX [b1090]

208. acylphosphatase (C14:1) (APH141), EC 3.6.1.7
   Tetradecanoyl-phosphate (n-C14:1) + H2O -> 2 H+ + Phosphate + tetradecenoate (n-C14:1)  (cytoplasm)
   Genes: yccX [b0968]

209. Phospholipase A1 (phosphatidylethanolamine, n-C18:1) (periplasm) (PLIPA1E181pp), EC 3.1.1.32
   phosphatidylethanolamine (dioctadec-11-enoyl, n-C18:1) + H2O -> 2-Acyl-sn-glycero-3-phosphoethanolamine (n-C18:1) + octadecenoate (n-C18:1) + H+  (periplasm)
   Genes: pldA [b3821]

210. acyl-(acyl carrier protein):phosphate acyltransferase (C16:1) (ACPPAT161)
   H+ + cis-hexadec-9-enoyl-[acyl-carrier protein] (n-C16:1) + Phosphate -> Hexadecanoyl-phosphate (n-C16:1) + acyl carrier protein  (cytoplasm)
   Genes: acpP [b1094] and plsX [b1090]

211. acylphosphatase (C16:1) (APH161), EC 3.6.1.7
   Hexadecanoyl-phosphate (n-C16:1) + H2O -> Hexadecenoate (n-C16:1) + 2 H+ + Phosphate  (cytoplasm)
   Genes: yccX [b0968]

212. acyl-(acyl carrier protein):phosphate acyltransferase (C16:0) (ACPPAT160)
   H+ + Phosphate + Palmitoyl-ACP (n-C16:0ACP) -> Hexadecanoyl-phosphate (n-C16:0) + acyl carrier protein  (cytoplasm)
   Genes: acpP [b1094] and plsX [b1090]

213. acylphosphatase (C16:0) (APH160), EC 3.6.1.7
   H2O + Hexadecanoyl-phosphate (n-C16:0) -> Hexadecanoate (n-C16:0) + 2 H+ + Phosphate  (cytoplasm)
   Genes: yccX [b0968]

214. Phospholipase A2 (phosphatidylethanolamine, n-C18:1) (periplasm) (PLIPA2E181pp), EC 3.1.1.4
   phosphatidylethanolamine (dioctadec-11-enoyl, n-C18:1) + H2O -> 1-Acyl-sn-glycero-3-phosphoethanolamine (n-C18:1) + octadecenoate (n-C18:1) + H+  (periplasm)
   Genes: pldA [b3821]

215. Lysophospholipase L1 (2-acylglycerophosphoethanolamine, n-C18:1) (periplasm) (LPLIPAL1E181pp), EC 3.1.1.5
   1-Acyl-sn-glycero-3-phosphoethanolamine (n-C18:1) + H2O -> sn-Glycero-3-phosphoethanolamine + octadecenoate (n-C18:1) + H+  (periplasm)
   Genes: tesA [b0494]

216. acyl-(acyl carrier protein):phosphate acyltransferase (C18:0) (ACPPAT180)
   Octadecanoyl-ACP (n-C18:0ACP) + H+ + Phosphate -> Octadecanoyl-phosphate (n-C18:0) + acyl carrier protein  (cytoplasm)
   Genes: acpP [b1094] and plsX [b1090]

217. acylphosphatase (C18:0) (APH180), EC 3.6.1.7
   Octadecanoyl-phosphate (n-C18:0) + H2O -> 2 H+ + octadecanoate (n-C18:0) + Phosphate  (cytoplasm)
   Genes: yccX [b0968]

218. acyl-(acyl carrier protein):phosphate acyltransferase (C18:1) (ACPPAT181)
   cis-octadec-11-enoyl-[acyl-carrier protein] (n-C18:1) + H+ + Phosphate -> Octadecanoyl-phosphate (n-C18:1) + acyl carrier protein  (cytoplasm)
   Genes: acpP [b1094] and plsX [b1090]

219. acylphosphatase (C18:1) (APH181), EC 3.6.1.7
   Octadecanoyl-phosphate (n-C18:1) + H2O -> 2 H+ + octadecenoate (n-C18:1) + Phosphate  (cytoplasm)
   Genes: yccX [b0968]

220. Phospholipase A2 (phosphatidylethanolamine, n-C16:1) (periplasm) (PLIPA2E161pp), EC 3.1.1.4
   phosphatidylethanolamine (dihexadec-9enoyl, n-C16:1) + H2O -> 1-Acyl-sn-glycero-3-phosphoethanolamine (n-C16:1) + Hexadecenoate (n-C16:1) + H+  (periplasm)
   Genes: pldA [b3821]

221. Lysophospholipase L1 (2-acylglycerophosphoethanolamine, n-C16:1) (periplasm) (LPLIPAL1E161pp), EC 3.1.1.5
   1-Acyl-sn-glycero-3-phosphoethanolamine (n-C16:1) + H2O -> sn-Glycero-3-phosphoethanolamine + Hexadecenoate (n-C16:1) + H+  (periplasm)
   Genes: tesA [b0494]

222. phosphatidylglycerol phosphate phosphatase (periplasm, n-C14:0) (PGPP140pp), EC 3.1.3.27
   H2O + Phosphatidylglycerophosphate (ditetradecanoyl, n-C14:0) -> Phosphatidylglycerol (ditetradecanoyl, n-C14:0) + Phosphate  (periplasm)
   Genes: pgpA [b0418] or pgpB [b1278]

223. Glycerophosphodiester phosphodiesterase (Glycerophosphoinositol) (GPDDA5pp), EC 3.1.4.46
   sn-Glycero-3-phospho-1-inositol + H2O -> myo-Inositol + Glycerol 3-phosphate + H+  (periplasm)
   Genes: glpQ [b2239]

224. Lysophospholipase L2 (2-acylglycerophosphoglycerol, n-C12:0) (LPLIPAL2G120), EC 3.1.1.5
   2-Acyl-sn-glycero-3-phosphoglycerol (n-C12:0) + H2O -> H+ + Glycerophosphoglycerol + Dodecanoate (n-C12:0)  (cytoplasm)
   Genes: pldB [b3825]

225. Phospholipase A1 (phosphatidylethanolamine, n-C14:1) (periplasm) (PLIPA1E141pp), EC 3.1.1.32
   H2O + phosphatidylethanolamine (ditetradec-7-enoyl, n-C14:1) -> tetradecenoate (n-C14:1) + 2-Acyl-sn-glycero-3-phosphoethanolamine (n-C14:1) + H+  (periplasm)
   Genes: pldA [b3821]

226. Phospholipase A1 (phosphatidylethanolamine, n-C14:0) (periplasm) (PLIPA1E140pp), EC 3.1.1.32
   phosphatidylethanolamine (ditetradecanoyl, n-C14:0) + H2O -> tetradecanoate (n-C14:0) + 2-Acyl-sn-glycero-3-phosphoethanolamine (n-C14:0) + H+  (periplasm)
   Genes: pldA [b3821]

227. Glycerophosphodiester phosphodiesterase (Glycerophosphocholine) (GPDDA1pp), EC 3.1.4.46
   sn-Glycero-3-phosphocholine + H2O -> Choline + Glycerol 3-phosphate + H+  (periplasm)
   Genes: glpQ [b2239]

228. Phospholipase A2 (phosphatidylethanolamine, n-C16:0) (periplasm) (PLIPA2E160pp), EC 3.1.1.4
   phosphatidylethanolamine (dihexadecanoyl, n-C16:0) + H2O -> 1-Acyl-sn-glycero-3-phosphoethanolamine (n-C16:0) + H+ + Hexadecanoate (n-C16:0)  (periplasm)
   Genes: pldA [b3821]

229. Lysophospholipase L1 (2-acylglycerophosphoethanolamine, n-C16:0) (periplasm) (LPLIPAL1E160pp), EC 3.1.1.5
   1-Acyl-sn-glycero-3-phosphoethanolamine (n-C16:0) + H2O -> sn-Glycero-3-phosphoethanolamine + H+ + Hexadecanoate (n-C16:0)  (periplasm)
   Genes: tesA [b0494]

230. Phospholipase A1 (phosphatidylethanolamine, n-C18:0) (periplasm) (PLIPA1E180pp), EC 3.1.1.32
   phosphatidylethanolamine (dioctadecanoyl, n-C18:0) + H2O -> 2-Acyl-sn-glycero-3-phosphoethanolamine (n-C18:0) + octadecanoate (n-C18:0) + H+  (periplasm)
   Genes: pldA [b3821]

231. phosphatidylglycerol phosphate phosphatase (periplasm, n-C18:0) (PGPP180pp), EC 3.1.3.27
   H2O + Phosphatidylglycerophosphate (dioctadecanoyl, n-C18:0) -> Phosphate + Phosphatidylglycerol (dioctadecanoyl, n-C18:0)  (periplasm)
   Genes: pgpA [b0418] or pgpB [b1278]

232. aldose reductase (acetol) (ALR4x)
   Acetol + H+ + NADH -> NAD+ + (R)-Propane-1,2-diol  (cytoplasm)
   Genes: gldA [b3945]

233. Phospholipase A2 (phosphatidylethanolamine, n-C14:0) (periplasm) (PLIPA2E140pp), EC 3.1.1.4
   phosphatidylethanolamine (ditetradecanoyl, n-C14:0) + H2O -> 1-Acyl-sn-glycero-3-phosphoethanolamine (n-C14:0) + tetradecanoate (n-C14:0) + H+  (periplasm)
   Genes: pldA [b3821]

234. Lysophospholipase L1 (2-acylglycerophosphoethanolamine, n-C14:0) (periplasm) (LPLIPAL1E140pp), EC 3.1.1.5
   1-Acyl-sn-glycero-3-phosphoethanolamine (n-C14:0) + H2O -> sn-Glycero-3-phosphoethanolamine + tetradecanoate (n-C14:0) + H+  (periplasm)
   Genes: tesA [b0494]

235. Glycerophosphodiester phosphodiesterase (Glycerophosphoinositol) (GPDDA5), EC 3.1.4.46
   H2O + sn-Glycero-3-phospho-1-inositol -> H+ + myo-Inositol + Glycerol 3-phosphate  (cytoplasm)
   Genes: ugpQ [b3449]

236. Glycerophosphodiester phosphodiesterase (Glycerophosphoserine) (GPDDA3), EC 3.1.4.46
   Glycerophosphoserine + H2O -> H+ + L-Serine + Glycerol 3-phosphate  (cytoplasm)
   Genes: ugpQ [b3449]

237. Glycerophosphodiester phosphodiesterase (Glycerophosphocholine) (GPDDA1), EC 3.1.4.46
   sn-Glycero-3-phosphocholine + H2O -> H+ + Glycerol 3-phosphate + Choline  (cytoplasm)
   Genes: ugpQ [b3449]

238. phosphatidylglycerol phosphate phosphatase (periplasm, n-C14:1) (PGPP141pp), EC 3.1.3.27
   Phosphatidylglycerophosphate (ditetradec-7-enoyl, n-C14:1) + H2O -> Phosphate + Phosphatidylglycerol (ditetradec-7-enoyl, n-C14:1)  (periplasm)
   Genes: pgpA [b0418] or pgpB [b1278]

239. Lysophospholipase L2 (2-acylglycerophosphoglycerol, n-C18:0) (LPLIPAL2G180), EC 3.1.1.5
   2-Acyl-sn-glycero-3-phosphoglycerol (n-C18:0) + H2O -> H+ + octadecanoate (n-C18:0) + Glycerophosphoglycerol  (cytoplasm)
   Genes: pldB [b3825]

240. Lysophospholipase L2 (2-acylglycerophosphoglycerol, n-C18:1) (LPLIPAL2G181), EC 3.1.1.5
   2-Acyl-sn-glycero-3-phosphoglycerol (n-C18:1) + H2O -> H+ + Glycerophosphoglycerol + octadecenoate (n-C18:1)  (cytoplasm)
   Genes: pldB [b3825]

241. phosphatidylglycerol phosphate phosphatase (periplasm, n-C18:1) (PGPP181pp), EC 3.1.3.27
   Phosphatidylglycerophosphate (dioctadec-11-enoyl, n-C18:1) + H2O -> Phosphate + Phosphatidylglycerol (dioctadec-11-enoyl, n-C18:1)  (periplasm)
   Genes: pgpA [b0418] or pgpB [b1278]

242. Phospholipase A1 (phosphatidylethanolamine, n-C16:1) (periplasm) (PLIPA1E161pp), EC 3.1.1.32
   phosphatidylethanolamine (dihexadec-9enoyl, n-C16:1) + H2O -> Hexadecenoate (n-C16:1) + 2-Acyl-sn-glycero-3-phosphoethanolamine (n-C16:1) + H+  (periplasm)
   Genes: pldA [b3821]

243. Lysophospholipase L2 (2-acylglycerophosphoglycerol, n-C14:1) (LPLIPAL2G141), EC 3.1.1.5
   2-Acyl-sn-glycero-3-phosphoglycerol (n-C14:1) + H2O -> H+ + Glycerophosphoglycerol + tetradecenoate (n-C14:1)  (cytoplasm)
   Genes: pldB [b3825]

244. Lysophospholipase L2 (2-acylglycerophosphoglycerol, n-C14:0) (LPLIPAL2G140), EC 3.1.1.5
   2-Acyl-sn-glycero-3-phosphoglycerol (n-C14:0) + H2O -> H+ + Glycerophosphoglycerol + tetradecanoate (n-C14:0)  (cytoplasm)
   Genes: pldB [b3825]

245. Lysophospholipase L2 (2-acylglycerophosphoglycerol, n-C16:0) (LPLIPAL2G160), EC 3.1.1.5
   2-Acyl-sn-glycero-3-phosphoglycerol (n-C16:0) + H2O -> Hexadecanoate (n-C16:0) + H+ + Glycerophosphoglycerol  (cytoplasm)
   Genes: pldB [b3825]

246. Lysophospholipase L2 (2-acylglycerophosphoglycerol, n-C16:1) (LPLIPAL2G161), EC 3.1.1.5
   2-Acyl-sn-glycero-3-phosphoglycerol (n-C16:1) + H2O -> Hexadecenoate (n-C16:1) + H+ + Glycerophosphoglycerol  (cytoplasm)
   Genes: pldB [b3825]